A KEGG organism pathway
Organism: Lactococcus lactis subsp. lactis CV56 (Prokaryotes > Bacteria > Bacilli > Lactococcus)
Derived from the reference map by orthology, which does not show that the pathway is active here.

Interactions and regulation (reference wiring, genes placed by orthology)
Key: -> activation, -| inhibition, => induced expression, =| repressed expression, --- binding, -+- dissociation, ..> indirect effect, -/- lost interaction, ... state change.
nifZ/nifS -> thiI

Genes
nifZ (CVCAS_0446): cysteine desulfurase/Selenocysteine lyase [K04487; EC 2.8.1.7]
nifS (CVCAS_1796): cysteine desulfurase [K04487; EC 2.8.1.7]
mnmA (CVCAS_0796): 5-methylaminomethyl-2-thiouridylate-tRNA methyltransferase [K00566; EC 2.8.1.13]
thiI (CVCAS_0362): thiamine biosynthesis AtP pyrophosphatase [K03151; EC 2.8.1.4]

Name of this pathway: Sulfur relay system - Lactococcus lactis subsp. lactis CV56
KEGG pathway llt04122
Class: Genetic Information Processing > Folding, sorting and degradation

Ubiquitin and ubiquitin-like proteins (Ubls) are signalling messengers that control many cellular functions, such as cell proliferation, apoptosis, and DNA repair. It is suggested that Ub-protein modification evolved from prokaryotic sulfurtransfer systems. Molybdenum cofactor (Moco) and thiamin are sulfur-containing cofactors whose biosynthesis includes a key sulfur transfer step that uses unique sulfur carrier proteins, MoaD and ThiS. Ubiquitin, MoaD, and ThiS are all structurally related proteins whose C-termini are activated through adenylation by homologous E1-like enzymes. s2T biosynthesis may share similar chemistry with Moco and thiamin synthesis. In Saccharomyces cerevisiae, Urm1 and Uba4 function as part of a ubl protein conjugation system, though they have sequence homology to bacterial sulfur-transfer enzymes and the ability to function in sulfur transfer.
